One subsystem of EMBL GEMs Lactobacillus curvatus MRS6, a genome-scale metabolic model of Lactobacillus curvatus MRS6: 13 reactions and 9 genes.
The model file names no subsystems; reactions are grouped by the subsystem or pathway that their identifiers have in BiGG, VMH, KEGG or MetaCyc, so a group may be only a fragment of its pathway.

- Cadmium [periplasm] => Cadmium [cytosol]. Cadmium (+2) transport in via permease (no H+), no gene assigned.
- H+ [cytosol] + 2 Chloride [periplasm] => 2 Chloride [cytosol] + H+ [periplasm]. Chloride transport out via proton antiport (2:1) (periplasm), encoded by WP_089556433.1.
- ATP [cytosol] + H2O [cytosol] + Magnesium [periplasm] => ADP [cytosol] + H+ [cytosol] + Magnesium [cytosol] + Phosphate [cytosol]. Magnesium (Mg+2) ABC transporter (ubtake, periplasm) (EC 3.6.3.2), encoded by WP_004265015.1 or WP_076801182.1 or WP_089556571.1.
- Sodium [cytosol] + H+ [periplasm] => H+ [cytosol] + Sodium [periplasm]. Sodium transport out via proton antiport (cytoplasm to periplasm), encoded by WP_089556267.1 or WP_089557077.1.
- Ammonium [periplasm] <=> Ammonium [cytosol]. Ammonia reversible transport (periplasm), spontaneous (no gene).
- ATP [cytosol] + Cu2+ [cytosol] + H2O [cytosol] => ADP [cytosol] + H+ [cytosol] + Phosphate [cytosol] + Cu2+ [periplasm]. Copper (Cu+2) ABC transporter (periplasm) (EC 3.6.3.4), encoded by WP_089556233.1.
- Cu2+ [periplasm] => Cu2+ [cytosol]. Copper transport in via permease (no H+), no gene assigned.
- H+ [periplasm] + Potassium [periplasm] => H+ [cytosol] + Potassium [cytosol]. Potassium transport in via proton symport (periplasm), encoded by WP_076800699.1.
- Potassium [cytosol] + H+ [periplasm] => H+ [cytosol] + Potassium [periplasm]. Potassium transport out via proton antiport (periplasm), encoded by WP_089556267.1 or WP_089557077.1.
- Nickel [cytosol] + H+ [periplasm] => H+ [cytosol] + Nickel [periplasm]. Nickle (Ni+2) transport out via proton antiport (periplasm), no gene assigned.
- ATP [cytosol] + H2O [cytosol] + Nickel [periplasm] => ADP [cytosol] + H+ [cytosol] + Nickel [cytosol] + Phosphate [cytosol]. Nickel transport via ABC system (uptake, periplasm) (EC 3.6.3.24), encoded by WP_089556571.1.
- ATP [cytosol] + H2O [cytosol] + Zinc [cytosol] => ADP [cytosol] + H+ [cytosol] + Phosphate [cytosol] + Zinc [periplasm]. Zinc (Zn+2) ABC transporter, efflux (periplasm) (EC 3.6.3.5), encoded by WP_089557009.1.
- Zinc [periplasm] => Zinc [cytosol]. Zinc transport in via permease (no H+), no gene assigned.

Subsystem: Inorganic Ion Transport and Metabolism